One subsystem of EMBL GEMs Turicibacter sanguinis 2789STDY5834851, a genome-scale metabolic model of Turicibacter sanguinis 2789STDY5834851: 67 reactions and 56 genes.
The model file names no subsystems; reactions are grouped by the subsystem or pathway that their identifiers have in BiGG, VMH, KEGG or MetaCyc, so a group may be only a fragment of its pathway.

1. Acyl-carrier protein synthase, EC 2.7.8.7
   Apoprotein + CoA -> Acyl carrier protein + H+ + Adenosine 3',5'-bisphosphate  (cytosol)
   Genes: WP_055241325.1

2. 4-aminobenzoate synthase, EC 4.1.3.38
   4-amino-4-deoxychorismate -> 4-Aminobenzoate + H+ + Pyruvate  (cytosol)
   Genes: WP_055276516.1

3. Dihydropteroate synthase, EC 2.5.1.15
   4-Aminobenzoate + 6-hydroxymethyl-dihydropterin pyrophosphate -> Dihydropteroate + Diphosphate  (cytosol)
   Genes: WP_082411260.1

4. Dihydrofolate synthase, EC 6.3.2.17
   ATP + Dihydropteroate + L-Glutamate -> ADP + 7,8-Dihydrofolate + H+ + Phosphate  (cytosol)
   Genes: WP_055276425.1 or WP_082411260.1

5. Dihydrofolate reductase, EC 1.5.1.3
   7,8-Dihydrofolate + H+ + NADPH <-> NADP+ + 5,6,7,8-Tetrahydrofolate  (cytosol)
   Genes: WP_055242010.1

6. 1-deoxy-D-xylulose 5-phosphate synthase, EC 2.2.1.7
   Glyceraldehyde 3-phosphate + H+ + Pyruvate -> CO2 + 1-deoxy-D-xylulose 5-phosphate  (cytosol)
   Genes: WP_055275443.1

7. 1-deoxy-D-xylulose reductoisomerase, EC 1.1.1.267
   1-deoxy-D-xylulose 5-phosphate + H+ + NADPH -> 2-C-methyl-D-erythritol 4-phosphate + NADP+  (cytosol)
   Genes: WP_055241418.1

8. 2-C-methyl-D-erythritol 4-phosphate cytidylyltransferase, EC 2.7.7.60
   2-C-methyl-D-erythritol 4-phosphate + CTP + H+ -> 4-(cytidine 5'-diphospho)-2-C-methyl-D-erythritol + Diphosphate  (cytosol)
   Genes: WP_055243073.1

9. 4-(cytidine 5'-diphospho)-2-C-methyl-D-erythritol kinase, EC 2.7.1.148
   4-(cytidine 5'-diphospho)-2-C-methyl-D-erythritol + ATP -> 2-phospho-4-(cytidine 5'-diphospho)-2-C-methyl-D-erythritol + ADP + H+  (cytosol)
   Genes: WP_055276685.1

10. 2-C-methyl-D-erythritol 2,4-cyclodiphosphate synthase, EC 4.6.1.12
   2-phospho-4-(cytidine 5'-diphospho)-2-C-methyl-D-erythritol -> 2-C-methyl-D-erythritol 2,4-cyclodiphosphate + CMP  (cytosol)
   Genes: WP_055275520.1

11. 2C-methyl-D-erythritol 2,4 cyclodiphosphate dehydratase
   2-C-methyl-D-erythritol 2,4-cyclodiphosphate + NADH -> 1-hydroxy-2-methyl-2-(E)-butenyl 4-diphosphate + H2O + NAD+  (cytosol)
   Genes: WP_055276234.1

12. 1-hydroxy-2-methyl-2-(E)-butenyl 4-diphosphate reductase (dmpp), EC 1.17.1.2
   H+ + 1-hydroxy-2-methyl-2-(E)-butenyl 4-diphosphate + NADH -> Dimethylallyl diphosphate + H2O + NAD+  (cytosol)
   Genes: WP_055274790.1 or WP_055276227.1

13. Dimethylallyltranstransferase, EC 2.5.1.1
   Dimethylallyl diphosphate + Isopentenyl diphosphate -> Geranyl diphosphate + Diphosphate  (cytosol)
   Genes: WP_055243448.1

14. Geranyltranstransferase, EC 2.5.1.10
   Geranyl diphosphate + Isopentenyl diphosphate -> Farnesyl diphosphate + Diphosphate  (cytosol)
   Genes: WP_055243448.1

15. Octaprenyl pyrophosphate synthase, EC 2.5.1.90
   Farnesyl diphosphate + 5 Isopentenyl diphosphate -> All-trans-Octaprenyl diphosphate + 5 Diphosphate  (cytosol)

16. 1,4-dihydroxy-2-naphthoate octaprenyltransferase, EC 2.5.1.74
   1,4-Dihydroxy-2-naphthoate + H+ + All-trans-Octaprenyl diphosphate -> 2-Demethylmenaquinol 8 + CO2 + Diphosphate  (cytosol)
   Genes: WP_055244792.1 and WP_055275250.1

17. S-adenosylmethione:2-demthylmenaquinole methyltransferase (menaquinone 8), EC 2.1.1.163
   2-Demethylmenaquinol 8 + S-Adenosyl-L-methionine -> S-Adenosyl-L-homocysteine + H+ + Menaquinol 8  (cytosol)
   Genes: WP_000662263.1

18. Undecaprenyl diphosphate synthase, EC 2.5.1, 2.5.1.31, 2.5.1.
   Farnesyl diphosphate + 8 Isopentenyl diphosphate -> 8 Diphosphate + Undecaprenyl diphosphate  (cytosol)
   Genes: WP_055274954.1

19. Isopentenyl-diphosphate D-isomerase, EC 5.3.3.2
   Isopentenyl diphosphate <-> Dimethylallyl diphosphate  (cytosol)
   Genes: WP_055244245.1

20. 1-hydroxy-2-methyl-2-(E)-butenyl 4-diphosphate reductase (ipdp), EC 1.17.1.2
   H+ + 1-hydroxy-2-methyl-2-(E)-butenyl 4-diphosphate + NADH -> H2O + Isopentenyl diphosphate + NAD+  (cytosol)
   Genes: WP_055274790.1 or WP_055276227.1

21. S-adenosylmethione:2-demethylmenaquinone methyltransferase
   2-Demethylmenaquinone 8 + S-Adenosyl-L-methionine -> S-Adenosyl-L-homocysteine + H+ + Menaquinone 8  (cytosol)
   Genes: WP_000662263.1 or WP_055276527.1

22. Biotin synthase, EC 2.8.1.6
   Dethiobiotin + 2 Sulfur <-> Biotin + Hydrogen sulfide  (cytosol)

23. GTP cyclohydrolase I, EC 3.5.4.16
   GTP + H2O -> 2-Amino-4-hydroxy-6-(erythro-1,2,3-trihydroxypropyl)dihydropteridine triphosphate + Formate + H+  (cytosol)
   Genes: WP_055243131.1 or WP_055244492.1 or WP_055275417.1

24. Dihydroneopterin triphosphate pyrophosphatase, EC 3.6.1.67
   2-Amino-4-hydroxy-6-(erythro-1,2,3-trihydroxypropyl)dihydropteridine triphosphate + H2O -> Dihydroneopterin monophosphate + H+ + Diphosphate  (cytosol)
   Genes: WP_055242202.1 or WP_055243507.1 or WP_055275346.1 or WP_055277122.1

25. Dihydroneopterin monophosphate dephosphorylase, EC 3.6.1.-
   Dihydroneopterin monophosphate + H2O -> Dihydroneopterin + Phosphate  (cytosol)
   Genes: WP_055275346.1 or WP_055277122.1

26. Dihydroneopterin aldolase reversible, EC 4.1.2.25
   Dihydroneopterin <-> 6-hydroxymethyl dihydropterin + Glycolaldehyde  (cytosol)
   Genes: WP_055277647.1

27. 6-hydroxymethyl-dihydropterin pyrophosphokinase, EC 2.7.6.3
   6-hydroxymethyl dihydropterin + ATP -> 6-hydroxymethyl-dihydropterin pyrophosphate + AMP + H+  (cytosol)
   Genes: WP_055277645.1

28. GTP diphosphokinase, EC 2.7.6.5
   ATP + GTP -> AMP + Guanosine 3'-diphosphate 5'-triphosphate + H+  (cytosol)
   Genes: WP_055274751.1 or WP_055275917.1

29. Guanosine 3'-diphosphate 5'-triphosphate 3'-diphosphatase, EC 3.1.7.2
   Guanosine 3'-diphosphate 5'-triphosphate + H2O -> GTP + Diphosphate  (cytosol)

30. Lipoyl(octanoyl) transferase
   H+ + Octanoyl-ACP (n-C8:0ACP) -> Acyl carrier protein + Octanoate (protein bound)  (cytosol)

31. Lipoate synthase
   [4Fe-4S] iron-sulfur cluster + 2 S-Adenosyl-L-methionine + H+ + NAD+ + Octanoate (protein bound) -> [2Fe-2S] iron-sulfur cluster + 2 5'-Deoxyadenosine + 2 Fe2+ + Lipoate (protein bound) + 2 L-Methionine + NADH  (cytosol)

32. Biotin synthase
   [2Fe-2S] iron-sulfur cluster + S-Adenosyl-L-methionine + Dethiobiotin -> [2Fe-1S] desulfurated iron-sulfur cluster + Biotin + 5'-Deoxyadenosine + H+ + L-Methionine  (cytosol)

33. ISC [2Fe-2S] regeneration
   [2Fe-1S] desulfurated iron-sulfur cluster + IscS with bound sulfur + IscU scaffold protein -> 4 H+ + IscS sulfur acceptor protein + IscU with bound [2Fe-2S] cluster  (cytosol)
   Genes: WP_055275595.1 and WP_055276356.1

34. ISC Cysteine desulfuration
   L-Cysteine + IscS sulfur acceptor protein -> L-Alanine + IscS with bound sulfur  (cytosol)
   Genes: WP_055276356.1

35. ISC [2Fe-2S] Synthesis II
   FADH2 + 2 Fe2+ + 2 IscS with bound sulfur + IscU with bound [2Fe-2S] cluster -> FAD + 6 H+ + 2 IscS sulfur acceptor protein + IscU with two bound [2Fe-2S] clusters  (cytosol)

36. ISC [4Fe-4S] Reduction
   FADH2 + 2 H+ + IscU with two bound [2Fe-2S] clusters -> FAD + IscU with bound [4Fe-4S] cluster  (cytosol)
   Genes: WP_055275595.1

37. ISC [4Fe-4S] Transfer
   4 H+ + IscU with bound [4Fe-4S] cluster -> [4Fe-4S] iron-sulfur cluster + IscU scaffold protein  (cytosol)

38. 5'-deoxyadenosine nuclosidase
   5'-Deoxyadenosine + H2O -> 5'-deoxyribose + Adenine  (cytosol)
   Genes: WP_055276510.1

39. Sirohydrochlorin ferrochelatase, EC 4.99.1.4
   Fe2+ + Sirohydrochlorin -> 3 H+ + Siroheme  (cytosol)
   Genes: WP_055275874.1

40. NAD diphosphatase, EC 3.6.1.9
   H2O + NAD+ -> AMP + 2 H+ + NMN  (cytosol)
   Genes: WP_055275995.1

41. Nicotinamide-nucleotide adenylyltransferase, EC 2.7.7.18
   ATP + H+ + NMN -> NAD+ + Diphosphate  (cytosol)
   Genes: WP_055276508.1

42. NAD kinase, EC 2.7.1.23
   ATP + NAD+ -> ADP + H+ + NADP+  (cytosol)
   Genes: WP_055275915.1

43. NAD nucleosidase, EC 3.5.1.-
   H2O + NAD+ -> ADPribose + H+ + Nicotinamide  (cytosol)

44. Nicotinamidase, EC 3.5.1.19
   H2O + Nicotinamide -> Nicotinate + Ammonium  (cytosol)
   Genes: WP_055276564.1

45. NAD synthase (nh3), EC 6.3.1.5
   ATP + Deamino-NAD+ + Ammonium -> AMP + H+ + NAD+ + Diphosphate  (cytosol)
   Genes: WP_055276506.1

46. Naphthoate synthase, EC 4.1.3.36
   O-Succinylbenzoyl-CoA -> CoA + 1,4-Dihydroxy-2-naphthoate  (cytosol)

47. Pantothenate kinase, EC 2.7.1.33
   ATP + (R)-Pantothenate -> D-4'-Phosphopantothenate + ADP + H+  (cytosol)
   Genes: WP_055241331.1 or WP_055243222.1

48. Phosphopantothenate-cysteine ligase, EC 6.3.2.5
   D-4'-Phosphopantothenate + CTP + L-Cysteine -> N-((R)-4-Phosphopantothenoyl)-L-cysteine + CMP + H+ + Diphosphate  (cytosol)
   Genes: WP_055275960.1

49. Phosphopantothenoylcysteine decarboxylase, EC 4.1.1.36
   N-((R)-4-Phosphopantothenoyl)-L-cysteine + H+ -> CO2 + Pantetheine 4'-phosphate  (cytosol)
   Genes: WP_055275960.1

50. Pantetheine-phosphate adenylyltransferase, EC 2.7.7.3
   ATP + H+ + Pantetheine 4'-phosphate -> Dephospho-CoA + Diphosphate  (cytosol)
   Genes: WP_055274935.1

51. Dephospho-CoA kinase, EC 2.7.1.24
   ATP + Dephospho-CoA -> ADP + CoA + H+  (cytosol)
   Genes: WP_055276432.1

52. Riboflavin kinase, EC 2.7.1.26
   ATP + Riboflavin -> ADP + FMN + H+  (cytosol)
   Genes: WP_055275565.1 or WP_055276552.1

53. FMN adenylyltransferase, EC 2.7.7.2
   ATP + FMN + H+ -> FAD + Diphosphate  (cytosol)
   Genes: WP_055276552.1

54. Thiamine kinase, EC 2.7.1.89
   ATP + Thiamin -> ADP + H+ + Thiamin monophosphate  (cytosol)

55. Thiamine-phosphate kinase, EC 2.7.4.16
   ATP + Thiamin monophosphate -> ADP + Thiamine diphosphate  (cytosol)

56. Glutamate-1-semialdehyde aminotransferase, EC 5.4.3.8
   L-Glutamate 1-semialdehyde <-> 5-Amino-4-oxopentanoate  (cytosol)
   Genes: WP_055275882.1

57. Porphobilinogen synthase, EC 4.2.1.24
   2 5-Amino-4-oxopentanoate -> H+ + 2 H2O + Porphobilinogen  (cytosol)
   Genes: WP_055244643.1

58. Hydroxymethylbilane synthase, EC 4.3.1.8
   H2O + 4 Porphobilinogen -> Hydroxymethylbilane + 4 Ammonium  (cytosol)
   Genes: WP_055275878.1

59. Uroporphyrinogen-III synthase, EC 4.2.1.75
   Hydroxymethylbilane -> H2O + Uroporphyrinogen III  (cytosol)
   Genes: WP_055275876.1

60. Uroporphyrinogen methyltransferase, EC 2.1.1.107
   2 S-Adenosyl-L-methionine + Uroporphyrinogen III -> 2 S-Adenosyl-L-homocysteine + Dihydrosirohydrochlorin + H+  (cytosol)
   Genes: WP_055275876.1

61. Sirohydrochlorin dehydrogenase (NAD), EC 1.3.1.76
   Dihydrosirohydrochlorin + NAD+ -> H+ + NADH + Sirohydrochlorin  (cytosol)
   Genes: WP_055275874.1

62. Glutamyl-tRNA reductase, EC 1.2.1.70
   L-Glutamyl-tRNA(Glu) + H+ + NADPH -> L-Glutamate 1-semialdehyde + NADP+ + TRNA (Glu)  (cytosol)
   Genes: WP_055275884.1

63. Glutamyl-tRNA synthetase, EC 6.1.1.24
   ATP + L-Glutamate + TRNA (Glu) -> AMP + L-Glutamyl-tRNA(Glu) + Diphosphate  (cytosol)
   Genes: WP_055243062.1

64. Hypothetical enyme, EC 3.1.3.74
   H2O + Pyridoxamine 5'-phosphate -> Phosphate + Pyridoxamine  (cytosol)
   Genes: WP_055275901.1

65. Pyridoxamine kinase, EC 2.7.1.35
   ATP + Pyridoxamine -> ADP + H+ + Pyridoxamine 5'-phosphate  (cytosol)

66. Pyridoxine 5-phosphate phosphatase, EC 3.1.3.74
   H2O + Pyridoxine 5'-phosphate -> Phosphate + Pyridoxine  (cytosol)
   Genes: WP_055275901.1 or WP_055275937.1 or WP_055276670.1

67. Pyridoxine kinase, EC 2.7.1.35
   ATP + Pyridoxine -> ADP + H+ + Pyridoxine 5'-phosphate  (cytosol)

Genes: WP_055276510.1, WP_055241325.1, WP_055276516.1, WP_000662263.1, WP_055276527.1, WP_055276685.1, WP_055242010.1, WP_055276425.1, WP_082411260.1, WP_055244792.1, WP_055275250.1, WP_055277647.1, WP_055243448.1, WP_055274790.1, WP_055276227.1, WP_055275346.1, WP_055277122.1, WP_055242202.1, WP_055243507.1, WP_055276432.1, WP_055241418.1, WP_055275443.1, WP_055276552.1, WP_055275882.1, WP_055275884.1, WP_055243062.1, WP_055243131.1, WP_055244492.1, WP_055275417.1, WP_055274751.1, WP_055275917.1, WP_055275878.1, WP_055277645.1, WP_055275901.1, WP_055275595.1, WP_055276356.1, WP_055244245.1, WP_055276234.1, WP_055275520.1, WP_055243073.1, WP_055275995.1, WP_055275915.1, WP_055276506.1, WP_055276508.1, WP_055276564.1, WP_055275937.1, WP_055276670.1, WP_055241331.1, WP_055243222.1, WP_055244643.1, WP_055275960.1, WP_055274935.1, WP_055275565.1, WP_055275874.1, WP_055274954.1, WP_055275876.1

Subsystem: Cofactor and Prosthetic Group Biosynthesis